Pathway: Nucleotide metabolism - Candidatus Methanoplasma termitum
KEGG pathway mear01232
Organism: Candidatus Methanoplasma termitum (Prokaryotes > Archaea > Thermoplasmatota > Methanoplasma)
Genes are placed on KEGG's reference pathway by orthology. The organism may not use every step.
Class: Pathway map

Adenine ribonucleotide biosynthesis, IMP => ADP,ATP (module M00049, complete in this genome)
1. IMP => N6-(1,2-Dicarboxyethyl)-AMP. GTP + IMP + L-Aspartate <=> GDP + Orthophosphate + N6-(1,2-Dicarboxyethyl)-AMP (R01135, EC 6.3.4.4). Catalysed by adenylosuccinate synthase: purA (Mpt1_c06950).
2. N6-(1,2-Dicarboxyethyl)-AMP => AMP. N6-(1,2-Dicarboxyethyl)-AMP <=> Fumarate + AMP (R01083, EC 4.3.2.2). Catalysed by adenylosuccinate lyase: fumC2 (Mpt1_c04990).
3. AMP <=> ADP. ATP + AMP <=> 2 ADP (R00127, EC 2.7.4.3). Catalysed by adenylate kinase: adk (Mpt1_c09070); adenylate kinase: coaE (Mpt1_c11860).
4. ADP <=> ATP. ATP + NDP <=> ADP + Nucleoside triphosphate (R00331, EC 2.7.4.6). Catalysed by nucleoside-diphosphate kinase: ndk (Mpt1_c11420).

Deoxyribonucleotide biosynthesis, ADP/GDP/CDP/UDP => dATP/dGTP/dCTP/dUTP (module M00053, partly present)
1. ADP => dADP. dADP + Thioredoxin disulfide + H2O <=> Thioredoxin + ADP (R02017, EC 1.17.4.1). Catalysed by ribonucleoside-diphosphate reductase alpha chain: Mpt1_c05370.
2. dADP <=> dATP. ATP + dADP <=> ADP + dATP (R01137, EC 2.7.4.6). Catalysed by nucleoside-diphosphate kinase: ndk.
3. New starting compound: GDP => dGDP. dGDP + Thioredoxin disulfide + H2O <=> GDP + Thioredoxin (R02019, EC 1.17.4.1). Catalysed by ribonucleoside-diphosphate reductase alpha chain: Mpt1_c05370.
4. dGDP <=> dGTP. ATP + dGDP <=> ADP + dGTP (R01857, EC 2.7.4.6). Catalysed by nucleoside-diphosphate kinase: ndk.
5. New starting compound: CDP => dCDP. dCDP + Thioredoxin disulfide + H2O <=> Thioredoxin + CDP (R02024, EC 1.17.4.1). Catalysed by ribonucleoside-diphosphate reductase alpha chain: Mpt1_c05370.
6. dCDP <=> dCTP. ATP + dCDP <=> ADP + dCTP (R02326, EC 2.7.4.6). Catalysed by nucleoside-diphosphate kinase: ndk.
7. New starting compound: UDP <=> dUDP. dUDP + Thioredoxin disulfide + H2O <=> Thioredoxin + UDP (R02018, EC 1.17.4.1). Catalysed by ribonucleoside-diphosphate reductase alpha chain: Mpt1_c05370.
8. dUDP <=> dUTP. ATP + dUDP <=> ADP + dUTP (R02331, EC 2.7.4.6). Catalysed by nucleoside-diphosphate kinase: ndk.

Pyrimidine deoxyribonucleotide biosynthesis, UDP => dTTP (module M00938, partly present)
1. UDP <=> dUDP. Reaction R02018 (Mpt1_c05370), as in step 7 of module M00053.
2. dUDP <=> dUTP. Reaction R02331 (ndk), as in step 8 of module M00053.
3. dUTP => dUMP. Reaction R02100. No gene is listed for this step.
4. dUMP => dTMP. 5,10-Methylenetetrahydrofolate + dUMP + NADPH + H+ <=> Tetrahydrofolate + dTMP + NADP+ (R06613, EC 2.1.1.148). Catalysed by thymidylate synthase (FAD): thyX (Mpt1_c00060).
5. dTMP => dTDP. ATP + dTMP <=> ADP + dTDP (R02094, EC 2.7.4.9). Catalysed by dTMP kinase: tmk2 (Mpt1_c13380).
6. dTDP <=> dTTP. ATP + dTDP <=> ADP + dTTP (R02093, EC 2.7.4.6). Catalysed by nucleoside-diphosphate kinase: ndk.

Guanine ribonucleotide biosynthesis, IMP => GDP,GTP (module M00050, partly present)
1. IMP => Xanthosine 5'-phosphate. Reaction R01130. No gene is listed for this step.
2. Xanthosine 5'-phosphate => GMP. ATP + Xanthosine 5'-phosphate + Ammonia <=> AMP + Diphosphate + GMP (R01230, EC 6.3.5.2). Catalysed by GMP synthase (glutamine-hydrolysing): guaAA (Mpt1_c12060), guaAB2 (Mpt1_c12080). Alternatively: ATP + Xanthosine 5'-phosphate + L-Glutamine + H2O <=> AMP + Diphosphate + GMP + L-Glutamate (R01231, EC 6.3.5.2). Catalysed by GMP synthase (glutamine-hydrolysing): guaAA, guaAB2.
3. GMP <=> GDP. Reaction R00332. No gene is listed for this step.
4. GDP <=> GTP. ATP + GDP <=> ADP + GTP (R00330, EC 2.7.4.6). Catalysed by nucleoside-diphosphate kinase: ndk.

Pyrimidine ribonucleotide biosynthesis, UMP => UDP/UTP,CDP/CTP (module M00052, partly present)
1. UMP <=> UDP. ATP + UMP <=> ADP + UDP (R00158, EC 2.7.4.22). Catalysed by uridylate kinase: pyrH (Mpt1_c09230).
2. UDP <=> UTP. ATP + UDP <=> ADP + UTP (R00156, EC 2.7.4.6). Catalysed by nucleoside-diphosphate kinase: ndk.
3. UTP => CTP. Reaction R00571 or R00573. No gene is listed for this step.
4. CTP <=> CDP. ATP + CDP <=> ADP + CTP (R00570, EC 2.7.4.6). Catalysed by nucleoside-diphosphate kinase: ndk.

Further reactions
Guanine => Xanthine. Guanine + H2O <=> Xanthine + Ammonia (R01676, EC 3.5.4.3). Catalysed by guanine deaminase: tadA1 (Mpt1_c11020).
Adenine <=> AMP. AMP + Diphosphate <=> Adenine + 5-Phospho-alpha-D-ribose 1-diphosphate (R00190, EC 2.4.2.7). Catalysed by adenine phosphoribosyltransferase: hpt (Mpt1_c00150).
AMP => Adenine. AMP + Orthophosphate <=> Adenine + D-Ribose 1,5-bisphosphate (R10836, EC 2.4.2.57). Catalysed by AMP phosphorylase: Mpt1_c12740.
UMP => Uracil. UMP + Orthophosphate <=> Uracil + D-Ribose 1,5-bisphosphate (R10838, EC 2.4.2.57). Catalysed by AMP phosphorylase: Mpt1_c12740.
Cytidine => CMP. ATP + Cytidine <=> ADP + CMP (R00513, EC 2.7.1.213). Catalysed by nucleoside kinase: Mpt1_c11870.
CMP <=> CDP. ATP + CMP <=> ADP + CDP (R00512, EC 2.7.4.25). Catalysed by CMP/dCMP kinase: cmk (Mpt1_c09370).
CMP => Cytosine. CMP + Orthophosphate <=> Cytosine + D-Ribose 1,5-bisphosphate (R10837, EC 2.4.2.57). Catalysed by AMP phosphorylase: Mpt1_c12740.
dCMP => dUMP. dCMP + H2O <=> dUMP + Ammonia (R01663, EC 3.5.4.12). Catalysed by dCMP deaminase: tadA2 (Mpt1_c12350).
dUMP => dUDP. ATP + dUMP <=> ADP + dUDP (R02098, EC 2.7.4.9). Catalysed by dTMP kinase: tmk2.
dCMP <=> dCDP. ATP + dCMP <=> ADP + dCDP (R01665, EC 2.7.4.25). Catalysed by CMP/dCMP kinase: cmk.
dCTP => dUTP. dCTP + H2O <=> dUTP + Ammonia (R02325, EC 3.5.4.13). Catalysed by dCTP deaminase: dcd (Mpt1_c02190).
Inosine <=> IMP. ATP + Inosine <=> ADP + IMP (R01131, EC 2.7.1.73). Catalysed by nucleoside kinase: Mpt1_c11870.
ATP => ADP. ATP + H2O <=> ADP + Orthophosphate (R00086, EC 3.6.1.15). Catalysed by nucleoside-triphosphatase: Mpt1_c06930.
Guanosine <=> GMP. ATP + Guanosine <=> ADP + GMP (R01228, EC 2.7.1.73). Catalysed by nucleoside kinase: Mpt1_c11870.
XTP => Xanthosine 5'-phosphate. XTP + H2O <=> Xanthosine 5'-phosphate + Diphosphate (R02720, EC 3.6.1.66). Catalysed by XTP/dITP diphosphohydrolase: Mpt1_c00560.
dIDP <=> dITP. ATP + dIDP <=> ADP + dITP (R03530, EC 2.7.4.6). Catalysed by nucleoside-diphosphate kinase: ndk.
dITP => 2'-Deoxyinosine 5'-phosphate. dITP + H2O <=> 2'-Deoxyinosine 5'-phosphate + Diphosphate (R03531, EC 3.6.1.66). Catalysed by XTP/dITP diphosphohydrolase: Mpt1_c00560.
XTP => XDP. XTP + H2O <=> XDP + Orthophosphate (R12589, EC 3.6.1.73). Catalysed by inosine/xanthosine triphosphatase: coaD (Mpt1_c04930).
ITP => IDP. ITP + H2O <=> IDP + Orthophosphate (R00719, EC 3.6.1.73). Catalysed by inosine/xanthosine triphosphatase: coaD.
IDP <=> ITP. ATP + IDP <=> ADP + ITP (R00722, EC 2.7.4.6). Catalysed by nucleoside-diphosphate kinase: ndk.
dAMP <=> dADP. ATP + dAMP <=> ADP + dADP (R01547, EC 2.7.4.3). Catalysed by adenylate kinase: adk; adenylate kinase: coaE.

Modules complete in this genome
Adenine ribonucleotide biosynthesis, IMP => ADP,ATP (M00049)
